A KEGG organism pathway
Organism: Cycloclasticus zancles (Prokaryotes > Bacteria > other Gammaproteobacteria > Cycloclasticus) (part 2 of 2)
Derived from the reference map by orthology, which does not show that the pathway is active here.

[Further reactions]
- Succinate semialdehyde <=> Succinate. Succinate semialdehyde + NADP+ + H2O <=> Succinate + NADPH + H+ (R00714, EC 1.2.1.16, 1.2.1.79). Catalysed by succinate-semialdehyde dehydrogenase / glutarate-semialdehyde dehydrogenase: CYCME_1204, gabD.
- L-Glutamate <=> L-Glutamine. 2 L-Glutamate + NADP+ <=> L-Glutamine + 2-Oxoglutarate + NADPH + H+ (R00114, EC 1.4.1.13). Catalysed by glutamate synthase (NADPH) large chain: gltB; glutamate synthase (NADPH) small chain: gltD.
- L-Glutamate <=> 2-Oxoglutarate. L-Glutamate + NAD+ + H2O <=> 2-Oxoglutarate + Ammonia + NADH + H+ (R00243, EC 1.4.1.2). Catalysed by glutamate dehydrogenase: gdhB (CYCME_0783).
- 2-Oxoglutarate <=> Succinyl-CoA. 2-Oxoglutarate + CoA + NAD+ <=> Succinyl-CoA + CO2 + NADH + H+ (R08549, EC 1.2.1.105). Catalysed by 2-oxoglutarate dehydrogenase E1 component: sucA (CYCME_1046); dihydrolipoyl dehydrogenase: CYCME_0534, lpdA; 2-oxoglutarate dehydrogenase E2 component (dihydrolipoamide succinyltransferase): sucB (CYCME_1045).
- L-Glutamate <=> L-Glutamyl-tRNA(Glu). tRNA(Glu) + L-Glutamate + ATP <=> L-Glutamyl-tRNA(Glu) + Diphosphate + AMP (R05578, EC 6.1.1.17). Catalysed by glutamyl-tRNA synthetase: gltX (CYCME_1650).
- L-Glutamyl-tRNA(Glu) <=> (S)-4-Amino-5-oxopentanoate. L-Glutamyl-tRNA(Glu) + NADPH + H+ <=> (S)-4-Amino-5-oxopentanoate + tRNA(Glu) + NADP+ (R04109, EC 1.2.1.70). Catalysed by glutamyl-tRNA reductase: hemA (CYCME_0719).
- (S)-4-Amino-5-oxopentanoate <=> 5-Aminolevulinate. 5-Aminolevulinate <=> (S)-4-Amino-5-oxopentanoate (R02272, EC 5.4.3.8). Catalysed by glutamate-1-semialdehyde 2,1-aminomutase: CYCME_0233, hemL (CYCME_0584).
- 5-Aminolevulinate <=> Porphobilinogen. 2 5-Aminolevulinate <=> Porphobilinogen + 2 H2O (R00036, EC 4.2.1.24). Catalysed by porphobilinogen synthase: CYCME_0329.
- Porphobilinogen <=> Hydroxymethylbilane. 4 Porphobilinogen + H2O <=> Hydroxymethylbilane + 4 Ammonia (R00084, EC 2.5.1.61). Catalysed by hydroxymethylbilane synthase: CYCME_0342.
- Hydroxymethylbilane <=> Uroporphyrinogen III. Hydroxymethylbilane <=> Uroporphyrinogen III + H2O (R03165, EC 4.2.1.75). Catalysed by uroporphyrinogen-III synthase: CYCME_0341.
- Uroporphyrinogen III <=> Precorrin 2. 2 S-Adenosyl-L-methionine + Uroporphyrinogen III <=> 2 S-Adenosyl-L-homocysteine + Precorrin 2 (R03194, EC 2.1.1.107). Catalysed by uroporphyrin-III C-methyltransferase / precorrin-2 dehydrogenase / sirohydrochlorin ferrochelatase: CYCME_2394.
- Precorrin 2 <=> Sirohydrochlorin. Precorrin 2 + NAD+ <=> Sirohydrochlorin + NADH + H+ (R03947, EC 1.3.1.76). Catalysed by uroporphyrin-III C-methyltransferase / precorrin-2 dehydrogenase / sirohydrochlorin ferrochelatase: CYCME_2394.
- Isocitrate <=> Glyoxylate. Isocitrate <=> Succinate + Glyoxylate (R00479, EC 4.1.3.1). Catalysed by isocitrate/methylisocitrate lyase: aceA.
- 3-Phospho-D-glycerate <=> 3-Phosphonooxypyruvate. 3-Phospho-D-glycerate + NAD+ <=> 3-Phosphonooxypyruvate + NADH + H+ (R01513, EC 1.1.1.95). Catalysed by D-3-phosphoglycerate dehydrogenase / 2-oxoglutarate reductase: serA (CYCME_1912).
- D-Fructose 6-phosphate <=> D-Erythrose 4-phosphate. D-Fructose 6-phosphate + Orthophosphate <=> Acetyl phosphate + D-Erythrose 4-phosphate + H2O (R00761, EC 4.1.2.22). Catalysed by xylulose-5-phosphate/fructose-6-phosphate phosphoketolase: CYCME_1300.
- D-Fructose 6-phosphate <=> D-Fructose 1,6-bisphosphate. Diphosphate + D-Fructose 6-phosphate <=> Orthophosphate + D-Fructose 1,6-bisphosphate (R00764, EC 2.7.1.90). Catalysed by ATP-dependent phosphofructokinase / diphosphate-dependent phosphofructokinase: CYCME_0393.
- D-Ribose 5-phosphate <=> 5-Phospho-alpha-D-ribose 1-diphosphate. ATP + D-Ribose 5-phosphate <=> AMP + 5-Phospho-alpha-D-ribose 1-diphosphate (R01049, EC 2.7.6.1). Catalysed by ribose-phosphate pyrophosphokinase: CYCME_0724.
- Glutaconyl-1-CoA <=> Crotonoyl-CoA. Glutaconyl-1-CoA <=> Crotonoyl-CoA + CO2 (R03028, EC 1.3.8.6, 7.2.4.5). Catalysed by carboxybiotin decarboxylase: oadB (CYCME_1869).
- D-Lysine <=> 6-Amino-2-oxohexanoate. D-Lysine + 2-Oxo acid <=> 6-Amino-2-oxohexanoate + D-Amino acid (R02851, EC 2.6.1.21). Catalysed by D-alanine transaminase: ala (CYCME_0703).
- L-Serine <=> O-Acetyl-L-serine. L-Serine + Acetyl-CoA <=> O-Acetyl-L-serine + CoA (R00586, EC 2.3.1.30). Catalysed by serine O-acetyltransferase: CYCME_1166, cysE (CYCME_1416).
- Hydrogen sulfide + O-Acetyl-L-serine <=> Acetate + L-Cysteine. O-Acetyl-L-serine + Hydrogen sulfide <=> L-Cysteine + Acetate (R00897, EC 2.5.1.47). Catalysed by cysteine synthase: cysK (CYCME_0845).
- L-Serine <=> 5,10-Methylenetetrahydromethanopterin. L-Serine + 5,6,7,8-Tetrahydromethanopterin <=> 5,10-Methylenetetrahydromethanopterin + Glycine + H2O (R09099, EC 2.1.2.1). Catalysed by glycine hydroxymethyltransferase: glyA.
- 2-Phospho-D-glycerate <=> 3-Phospho-D-glycerate (R01518, EC 5.4.2.12). Catalysed by 2,3-bisphosphoglycerate-independent phosphoglycerate mutase: pgm (CYCME_0036).
- alpha-D-Glucose 6-phosphate <=> beta-D-Fructose 6-phosphate (R02740, EC 5.3.1.9). Catalysed by glucose-6-phosphate isomerase: CYCME_0464.
- Toluate <=> cis-1,2-Dihydroxy-4-methylcyclohexa-3,5-diene-1-carboxylate. Toluate + Oxygen + NADPH + H+ <=> cis-1,2-Dihydroxy-4-methylcyclohexa-3,5-diene-1-carboxylate + NADP+ (R05291, EC 1.14.12.-). Catalysed by benzoate/toluate 1,2-dioxygenase subunit alpha: CYCME_1636, CYCME_2119; benzoate/toluate 1,2-dioxygenase subunit beta: CYCME_0229, CYCME_1635, CYCME_2118.
- cis-1,2-Dihydroxy-4-methylcyclohexa-3,5-diene-1-carboxylate <=> 4-Methylcatechol. cis-1,2-Dihydroxy-4-methylcyclohexa-3,5-diene-1-carboxylate + NADP+ <=> 4-Methylcatechol + CO2 + NADPH + H+ (R05293, EC 1.3.1.67). Catalysed by dihydroxycyclohexadiene carboxylate dehydrogenase: benD.
- 4-Hydroxybenzoate <=> Phenol. 4-Hydroxybenzoate <=> Phenol + CO2 (R01238, EC 4.1.1.61). Catalysed by vanillate/4-hydroxybenzoate decarboxylase subunit C: CYCME_2133; vanillate/4-hydroxybenzoate decarboxylase subunit D: CYCME_2134.
- Formate <=> CO2. Formate + NAD+ <=> H+ + CO2 + NADH (R00519, EC 1.17.1.9). Catalysed by formate dehydrogenase major subunit: fdhA (CYCME_1023); formate dehydrogenase beta subunit: CYCME_1024.
- 2,3-Dihydroxybenzoate <=> 3-Carboxy-2-hydroxymuconate semialdehyde. 2,3-Dihydroxybenzoate + Oxygen <=> 3-Carboxy-2-hydroxymuconate semialdehyde (R01507, EC 1.13.11.14). Catalysed by 2,3-dihydroxy-p-cumate/2,3-dihydroxybenzoate 3,4-dioxygenase: CYCME_0541.
- Benzoate <=> (1R,6S)-1,6-Dihydroxycyclohexa-2,4-diene-1-carboxylate. Benzoate + NADPH + H+ + Oxygen <=> (1R,6S)-1,6-Dihydroxycyclohexa-2,4-diene-1-carboxylate + NADP+ (R05622, EC 1.14.12.10). Catalysed by benzoate/toluate 1,2-dioxygenase subunit alpha: CYCME_1636, CYCME_2119; benzoate/toluate 1,2-dioxygenase subunit beta: CYCME_0229, CYCME_1635, CYCME_2118.
- 2,3-Dihydroxytoluene <=> 2-Hydroxy-6-keto-2,4-heptadienoate. 2,3-Dihydroxytoluene + Oxygen <=> 2-Hydroxy-6-keto-2,4-heptadienoate (R04089, EC 1.13.11.2). Catalysed by catechol 2,3-dioxygenase: xylE, xylE2.
- S-(Hydroxymethyl)glutathione <=> S-Formylglutathione. S-(Hydroxymethyl)glutathione + NAD+ <=> S-Formylglutathione + NADH + H+ (R06983, EC 1.1.1.284). Catalysed by S-(hydroxymethyl)glutathione dehydrogenase / alcohol dehydrogenase: adhC (CYCME_2188).
- Toluene <=> o-Cresol. Toluene + Oxygen + NADH + H+ <=> o-Cresol + NAD+ + H2O (R03560, EC 1.14.13.243). Catalysed by phenol/toluene 2-monooxygenase (NADH) P3/A3: CYCME_2109; phenol/toluene 2-monooxygenase (NADH) P1/A1: CYCME_2111; phenol/toluene 2-monooxygenase (NADH) P2/A2: CYCME_2110; phenol/toluene 2-monooxygenase (NADH) P4/A4: CYCME_2108; phenol/toluene 2-monooxygenase (NADH) P5/A5: CYCME_2107; phenol/toluene 2-monooxygenase (NADH) P0/A0: CYCME_2112.
- o-Cresol <=> 2,3-Dihydroxytoluene. o-Cresol + Oxygen + NADH + H+ <=> 2,3-Dihydroxytoluene + NAD+ + H2O (R03608, EC 1.14.13.243). Catalysed by phenol/toluene 2-monooxygenase (NADH) P3/A3: CYCME_2109; phenol/toluene 2-monooxygenase (NADH) P1/A1: CYCME_2111; phenol/toluene 2-monooxygenase (NADH) P2/A2: CYCME_2110; phenol/toluene 2-monooxygenase (NADH) P4/A4: CYCME_2108; phenol/toluene 2-monooxygenase (NADH) P5/A5: CYCME_2107; phenol/toluene 2-monooxygenase (NADH) P0/A0: CYCME_2112.
- Toluene <=> 3-Cresol. Toluene + Oxygen + NADPH + H+ <=> 3-Cresol + NADP+ + H2O (R03562, EC 1.14.13.-). Catalysed by toluene monooxygenase system protein A: CYCME_2098; toluene monooxygenase system protein B: CYCME_2097; toluene monooxygenase system ferredoxin subunit: CYCME_2096; toluene monooxygenase system protein D: CYCME_2095; toluene monooxygenase system protein E: CYCME_2094; toluene monooxygenase electron transfer component: CYCME_2538.
- Toluene <=> 4-Cresol. Toluene + NADH + H+ + Oxygen <=> 4-Cresol + NAD+ + H2O (R05666, EC 1.14.13.236). Catalysed by toluene monooxygenase system protein A: CYCME_2098; toluene monooxygenase system protein B: CYCME_2097; toluene monooxygenase system ferredoxin subunit: CYCME_2096; toluene monooxygenase system protein D: CYCME_2095; toluene monooxygenase system protein E: CYCME_2094; toluene monooxygenase electron transfer component: CYCME_2538.
- 4-Cresol <=> 4-Hydroxybenzaldehyde. 4-Cresol + 4 Oxidized azurin + H2O <=> 4-Hydroxybenzaldehyde + 4 Reduced azurin + 4 H+ (R02675, EC 1.17.9.1). Catalysed by 4-cresol dehydrogenase (hydroxylating) flavoprotein subunit: CYCME_2131, CYCME_2135.
- L-Aspartate 4-semialdehyde <=> (2S,4S)-4-Hydroxy-2,3,4,5-tetrahydrodipicolinate. L-Aspartate 4-semialdehyde + Pyruvate <=> (2S,4S)-4-Hydroxy-2,3,4,5-tetrahydrodipicolinate + H2O (R10147, EC 4.3.3.7). Catalysed by 4-hydroxy-tetrahydrodipicolinate synthase: dapA (CYCME_1925), dapA2 (CYCME_2208).
- Ectoine <=> 5-Hydroxyectoine. Ectoine + 2-Oxoglutarate + Oxygen <=> 5-Hydroxyectoine + Succinate + CO2 (R08050, EC 1.14.11.55). Catalysed by ectoine hydroxylase: CYCME_1712.
- 2-Oxohept-3-enedioate <=> 2,4-Dihydroxyhept-2-enedioate. 2-Oxohept-3-enedioate + H2O <=> 2,4-Dihydroxyhept-2-enedioate (R04132, EC 4.2.1.-). Catalysed by 2-oxo-hept-3-ene-1,7-dioate hydratase: CYCME_0665.
- 3-Hydroxypimeloyl-CoA <=> 3-Oxopimeloyl-CoA. 3-Hydroxypimeloyl-CoA + NAD+ <=> 3-Oxopimeloyl-CoA + NADH + H+ (R05305, EC 1.1.1.35). Catalysed by 3-hydroxyacyl-CoA dehydrogenase: CYCME_1900.
- 3-Oxopimeloyl-CoA <=> Glutaryl-CoA. 3-Oxopimeloyl-CoA + CoA <=> Glutaryl-CoA + Acetyl-CoA (R05586, EC 2.3.1.16). Catalysed by acetyl-CoA acyltransferase: CYCME_1222, CYCME_1899.
- Urea <=> HCO3- + Ammonia. Urea + 2 H2O <=> HCO3- + 2 Ammonia (R13420, EC 3.5.1.5). Catalysed by urease subunit alpha: ureC (CYCME_0014); urease subunit beta: ureB (CYCME_0013); urease subunit gamma: ureA (CYCME_0012).
- Ammonia <=> L-Glutamine. ATP + L-Glutamate + Ammonia <=> ADP + Orthophosphate + L-Glutamine (R00253, EC 6.3.1.2). Catalysed by glutamine synthetase: glnA (CYCME_0026).
- 3'-Phosphoadenylyl sulfate <=> Adenylyl sulfate. 3'-Phosphoadenylyl sulfate + H2O <=> Adenylyl sulfate + Orthophosphate (R00508, EC 3.1.3.7). Catalysed by 3'(2'), 5'-bisphosphate nucleotidase: CYCME_0437.
- O-Succinyl-L-homoserine + Hydrogen sulfide <=> L-Homocysteine + Succinate (R01288, EC 2.5.1.-). Catalysed by O-succinylhomoserine sulfhydrylase: metZ (CYCME_1509).
- Methanethiol <=> Dimethyl sulfide. S-Adenosyl-L-methionine + Methanethiol <=> S-Adenosyl-L-homocysteine + Dimethyl sulfide (R11546, EC 2.1.1.334). Catalysed by methanethiol S-methyltransferase: CYCME_0261.
- D-Glucose 1-phosphate <=> UDP-glucose. UTP + D-Glucose 1-phosphate <=> Diphosphate + UDP-glucose (R00289, EC 2.7.7.9). Catalysed by UTP--glucose-1-phosphate uridylyltransferase: CYCME_0463.
- UDP-glucose <=> UDP-glucuronate. UDP-glucose + H2O + 2 NAD+ <=> UDP-glucuronate + 2 NADH + 2 H+ (R00286, EC 1.1.1.22). Catalysed by UDPglucose 6-dehydrogenase: CYCME_0237, CYCME_0465, ugd (CYCME_2263).
- O-Phospho-L-serine <=> L-Serine. O-Phospho-L-serine + H2O <=> L-Serine + Orthophosphate (R00582, EC 3.1.3.3). Catalysed by phosphoserine phosphatase: serB (CYCME_1656).
- Ethanol <=> Acetaldehyde. Ethanol + NAD+ <=> Acetaldehyde + NADH + H+ (R00754, EC 1.1.1.1). Catalysed by S-(hydroxymethyl)glutathione dehydrogenase / alcohol dehydrogenase: adhC.
- D-Fructose 1-phosphate <=> Glycerone phosphate. D-Fructose 1-phosphate <=> Glycerone phosphate + D-Glyceraldehyde (R02568, EC 4.1.2.13). Catalysed by fructose-bisphosphate aldolase, class II: fbaA.
- D-Glucose 1-phosphate <=> alpha-D-Glucose 6-phosphate (R00959, EC 5.4.2.2). Catalysed by phosphomannomutase / phosphoglucomutase: CYCME_0529.
- Butanal <=> Butanoyl-CoA. Butanal + CoA + NAD+ <=> Butanoyl-CoA + NADH + H+ (R01172, EC 1.2.1.10, 1.2.1.87). Catalysed by acetaldehyde/propanal dehydrogenase: nahO, CYCME_2102.
- Butanoyl-CoA <=> Crotonoyl-CoA. Butanoyl-CoA + NAD+ <=> Crotonoyl-CoA + NADH + H+ (R01171, EC 1.3.1.44). Catalysed by enoyl-[acyl-carrier protein] reductase / trans-2-enoyl-CoA reductase (NAD+): CYCME_2068.
- L-Homoserine <=> O-Phospho-L-homoserine. ATP + L-Homoserine <=> ADP + O-Phospho-L-homoserine (R01771, EC 2.7.1.39). Catalysed by homoserine kinase type II: thrB (CYCME_2495).
- O-Phospho-L-homoserine <=> L-Threonine. O-Phospho-L-homoserine + H2O <=> L-Threonine + Orthophosphate (R01466, EC 4.2.3.1). Catalysed by threonine synthase: thrC (CYCME_1555).
- L-Homoserine <=> L-Aspartate 4-semialdehyde. L-Homoserine + NAD+ <=> L-Aspartate 4-semialdehyde + NADH + H+ (R01773, EC 1.1.1.3). Catalysed by homoserine dehydrogenase: thrA (CYCME_1556).
- L-Homoserine <=> L-Aspartate 4-semialdehyde. L-Homoserine + NADP+ <=> L-Aspartate 4-semialdehyde + NADPH + H+ (R01775, EC 1.1.1.3). Catalysed by homoserine dehydrogenase: thrA.
- L-Homoserine <=> O-Succinyl-L-homoserine. Succinyl-CoA + L-Homoserine <=> CoA + O-Succinyl-L-homoserine (R01777, EC 2.3.1.46). Catalysed by homoserine O-acetyltransferase/O-succinyltransferase: metX (CYCME_0043).
- 2,4-Diketo-3-deoxy-L-fuconate <=> (S)-Lactate. 2,4-Diketo-3-deoxy-L-fuconate + H2O <=> (S)-Lactate + Pyruvate (R10691, EC 3.7.1.26). Catalysed by 2,4-didehydro-3-deoxy-L-rhamnonate hydrolase: CYCME_1385.
- 4-Hydroxyphenylacetate <=> 3,4-Dihydroxyphenylacetate. 4-Hydroxyphenylacetate + Oxygen + NADH + H+ <=> 3,4-Dihydroxyphenylacetate + NAD+ + H2O (R02698, EC 1.14.14.9). Catalysed by 4-hydroxyphenylacetate 3-monooxygenase: hpaB (CYCME_2117).
- N-Succinyl-LL-2,6-diaminoheptanedioate <=> LL-2,6-Diaminoheptanedioate. N-Succinyl-LL-2,6-diaminoheptanedioate + H2O <=> Succinate + LL-2,6-Diaminoheptanedioate (R02734, EC 3.5.1.18). Catalysed by succinyl-diaminopimelate desuccinylase: dapE (CYCME_1081).
- LL-2,6-Diaminoheptanedioate <=> meso-2,6-Diaminoheptanedioate (R02735, EC 5.1.1.7). Catalysed by diaminopimelate epimerase: CYCME_0355.
- meso-2,6-Diaminoheptanedioate <=> L-Lysine. meso-2,6-Diaminoheptanedioate <=> L-Lysine + CO2 (R00451, EC 4.1.1.20). Catalysed by diaminopimelate decarboxylase: CYCME_0354.
- 4-Hydroxy-3-methoxy-benzaldehyde <=> Vanillate. 4-Hydroxy-3-methoxy-benzaldehyde + NAD+ + H2O <=> Vanillate + NADH + H+ (R05699, EC 1.2.1.67). Catalysed by vanillin dehydrogenase: CYCME_2136, CYCME_2137.
- 2-Carboxy-2,5-dihydro-5-oxofuran-2-acetate <=> 2-Oxo-2,3-dihydrofuran-5-acetate. 2-Carboxy-2,5-dihydro-5-oxofuran-2-acetate <=> 2-Oxo-2,3-dihydrofuran-5-acetate + CO2 (R03470, EC 4.1.1.44). Catalysed by 4-carboxymuconolactone decarboxylase: pcaC (CYCME_1154).
- Geranoyl-CoA <=> 3-(4-Methylpent-3-en-1-yl)pent-2-enedioyl-CoA. ATP + Geranoyl-CoA + HCO3- <=> ADP + Orthophosphate + 3-(4-Methylpent-3-en-1-yl)pent-2-enedioyl-CoA (R03494, EC 6.4.1.5). Catalysed by geranyl-CoA carboxylase alpha subunit: CYCME_1209; geranyl-CoA carboxylase beta subunit: CYCME_1207.
- 3-(4-Methylpent-3-en-1-yl)pent-2-enedioyl-CoA <=> 3-Hydroxy-3-(4-methylpent-3-en-1-yl)glutaryl-CoA. 3-Hydroxy-3-(4-methylpent-3-en-1-yl)glutaryl-CoA <=> 3-(4-Methylpent-3-en-1-yl)pent-2-enedioyl-CoA + H2O (R03493, EC 4.2.1.57). Catalysed by isohexenylglutaconyl-CoA hydratase: CYCME_1208.
- 3-Hydroxy-3-(4-methylpent-3-en-1-yl)glutaryl-CoA <=> 7-Methyl-3-oxo-6-octenoyl-CoA. 3-Hydroxy-3-(4-methylpent-3-en-1-yl)glutaryl-CoA <=> 7-Methyl-3-oxo-6-octenoyl-CoA + Acetate (R08090, EC 4.1.3.4). Catalysed by hydroxymethylglutaryl-CoA lyase: CYCME_1192.
- 7-Methyl-3-oxo-6-octenoyl-CoA <=> 5-Methylhex-4-enoyl-CoA + Acetyl-CoA. 7-Methyl-3-oxo-6-octenoyl-CoA + CoA <=> 5-Methylhex-4-enoyl-CoA + Acetyl-CoA (R08091, EC 2.3.1.16). Catalysed by acetyl-CoA acyltransferase: CYCME_1222, CYCME_1899.
- 5-Methyl-3-oxo-4-hexenoyl-CoA <=> 3-Methylcrotonyl-CoA. 5-Methyl-3-oxo-4-hexenoyl-CoA + CoA <=> 3-Methylcrotonyl-CoA + Acetyl-CoA (R08095, EC 2.3.1.16). Catalysed by acetyl-CoA acyltransferase: CYCME_1222, CYCME_1899.
- O-Phospho-L-serine <=> 3-Phosphonooxypyruvate. O-Phospho-L-serine + 2-Oxoglutarate <=> 3-Phosphonooxypyruvate + L-Glutamate (R04173, EC 2.6.1.52). Catalysed by phosphoserine aminotransferase: serC (CYCME_1913).
- 2,3,4,5-Tetrahydrodipicolinate <=> (2S,4S)-4-Hydroxy-2,3,4,5-tetrahydrodipicolinate. 2,3,4,5-Tetrahydrodipicolinate + NAD+ + H2O <=> (2S,4S)-4-Hydroxy-2,3,4,5-tetrahydrodipicolinate + NADH + H+ (R04198, EC 1.17.1.8). Catalysed by 4-hydroxy-tetrahydrodipicolinate reductase: dapB (CYCME_1006).
- 2,3,4,5-Tetrahydrodipicolinate <=> (2S,4S)-4-Hydroxy-2,3,4,5-tetrahydrodipicolinate. 2,3,4,5-Tetrahydrodipicolinate + NADP+ + H2O <=> (2S,4S)-4-Hydroxy-2,3,4,5-tetrahydrodipicolinate + NADPH + H+ (R04199, EC 1.17.1.8). Catalysed by 4-hydroxy-tetrahydrodipicolinate reductase: dapB.
- 2,3,4,5-Tetrahydrodipicolinate <=> N-Succinyl-2-L-amino-6-oxoheptanedioate. Succinyl-CoA + 2,3,4,5-Tetrahydrodipicolinate + H2O <=> CoA + N-Succinyl-2-L-amino-6-oxoheptanedioate (R04365, EC 2.3.1.117). Catalysed by 2,3,4,5-tetrahydropyridine-2,6-dicarboxylate N-succinyltransferase: dapD (CYCME_1083).
- N-Succinyl-LL-2,6-diaminoheptanedioate <=> N-Succinyl-2-L-amino-6-oxoheptanedioate. N-Succinyl-LL-2,6-diaminoheptanedioate + 2-Oxoglutarate <=> N-Succinyl-2-L-amino-6-oxoheptanedioate + L-Glutamate (R04475, EC 2.6.1.17). Catalysed by acetylornithine/N-succinyldiaminopimelate aminotransferase: argD (CYCME_2384); N-succinyldiaminopimelate aminotransferase: dapC (CYCME_1084).
- 3-Sulfocatechol <=> 2-Hydroxymuconate. 3-Sulfocatechol + Oxygen + H2O <=> 2-Hydroxymuconate + Sulfite (R07795, EC 1.13.11.2). Catalysed by catechol 2,3-dioxygenase: xylE, xylE2.
- Ethanol <=> Acetaldehyde. Ethanol + 2 Ferricytochrome c <=> 2 Ferrocytochrome c + Acetaldehyde + 2 H+ (R05198, EC 1.1.2.8). Catalysed by alcohol dehydrogenase (cytochrome c): exaA (CYCME_2554).
- 2-Chloroethanol <=> Chloroacetaldehyde. 2-Chloroethanol + 2 Ferricytochrome c <=> Chloroacetaldehyde + 2 Ferrocytochrome c + 2 H+ (R05285, EC 1.1.2.8). Catalysed by alcohol dehydrogenase (cytochrome c): exaA.
- trans-3-Chloro-2-propene-1-ol <=> trans-3-Chloroallyl aldehyde. trans-3-Chloro-2-propene-1-ol + NAD+ <=> trans-3-Chloroallyl aldehyde + NADH + H+ (R05233, EC 1.1.1.1). Catalysed by S-(hydroxymethyl)glutathione dehydrogenase / alcohol dehydrogenase: adhC.
- cis-3-Chloro-2-propene-1-ol <=> cis-3-Chloroallyl aldehyde. cis-3-Chloro-2-propene-1-ol + NAD+ <=> cis-3-Chloroallyl aldehyde + NADH + H+ (R05234, EC 1.1.1.1). Catalysed by S-(hydroxymethyl)glutathione dehydrogenase / alcohol dehydrogenase: adhC.
- Fluorene <=> Fluoren-9-ol. Fluorene + Oxygen + NADH + H+ <=> Fluoren-9-ol + NAD+ + H2O (R05422, EC 1.14.12.12). Catalysed by naphthalene 1,2-dioxygenase subunit alpha: CYCME_2544.
- Fluorene <=> (+)-(3S,4R)-cis-3,4-Dihydroxy-3,4-dihydrofluorene. Fluorene + Oxygen + NADH + H+ <=> (+)-(3S,4R)-cis-3,4-Dihydroxy-3,4-dihydrofluorene + NAD+ (R05423, EC 1.14.12.12). Catalysed by naphthalene 1,2-dioxygenase subunit alpha: CYCME_2544.
- Ethylbenzene <=> Styrene. Ethylbenzene <=> Styrene + 2 H+ (R05424, EC 1.14.12.12). Catalysed by naphthalene 1,2-dioxygenase subunit alpha: CYCME_2544.
- 3-Vinylcatechol <=> 2-Hydroxy-6-oxoocta-2,4,7-trienoate. 3-Vinylcatechol + Oxygen <=> 2-Hydroxy-6-oxoocta-2,4,7-trienoate (R05404, EC 1.13.11.2). Catalysed by catechol 2,3-dioxygenase: xylE, xylE2.
- 2-Hydroxy-6-oxoocta-2,4,7-trienoate <=> 2-Hydroxy-2,4-pentadienoate + Acrylic acid. 2-Hydroxy-6-oxoocta-2,4,7-trienoate + H2O <=> 2-Hydroxy-2,4-pentadienoate + Acrylic acid (R05362, EC 3.7.1.9). Catalysed by 2-hydroxymuconate-semialdehyde hydrolase: CYCME_0226, CYCME_0664, CYCME_2092.
- Ethylbenzene <=> (S)-1-Phenylethanol. Ethylbenzene + Oxygen + NADH + H+ <=> (S)-1-Phenylethanol + NAD+ + H2O (R05425, EC 1.14.12.12). Catalysed by naphthalene 1,2-dioxygenase subunit alpha: CYCME_2544.
- Acetophenone <=> 2-Hydroxyacetophenone. 2 Acetophenone + Oxygen <=> 2 2-Hydroxyacetophenone (R05427, EC 1.14.12.12). Catalysed by naphthalene 1,2-dioxygenase subunit alpha: CYCME_2544.
- Benzoylacetyl-CoA <=> Benzoyl-CoA. Benzoylacetyl-CoA + CoA <=> Benzoyl-CoA + Acetyl-CoA (R05506, EC 2.3.1.16). Catalysed by acetyl-CoA acyltransferase: CYCME_1222, CYCME_1899.
- (S)-1-Phenylethanol <=> Acetophenone. (S)-1-Phenylethanol + Oxygen + NADH + H+ <=> Acetophenone + NAD+ + 2 H2O (R05426, EC 1.14.12.12). Catalysed by naphthalene 1,2-dioxygenase subunit alpha: CYCME_2544.
- Ethylbenzene <=> cis-1,2-Dihydro-3-ethylcatechol. Ethylbenzene + Oxygen + NADH + H+ <=> cis-1,2-Dihydro-3-ethylcatechol + NAD+ (R05440, EC 1.14.12.-). Catalysed by ethylbenzene dioxygenase subunit alpha: CYCME_0248, CYCME_1676, CYCME_1831, CYCME_2562; ethylbenzene dioxygenase subunit beta: CYCME_0249, CYCME_0368, CYCME_1622, CYCME_1677, CYCME_1832, CYCME_2561.
- 3-Ethylcatechol <=> 2-Hydroxy-6-oxo-octa-2,4-dienoate. 3-Ethylcatechol + Oxygen <=> 2-Hydroxy-6-oxo-octa-2,4-dienoate + H+ (R05416, EC 1.13.11.-). Catalysed by 2,3-dihydroxyethylbenzene 1,2-dioxygenase: CYCME_1678.
- 4-Chlorocatechol <=> 5-Chloro-2-hydroxymuconic semialdehyde. 4-Chlorocatechol + Oxygen <=> 5-Chloro-2-hydroxymuconic semialdehyde (R05406, EC 1.13.11.2). Catalysed by catechol 2,3-dioxygenase: xylE, xylE2.
- Limonene-1,2-epoxide <=> Limonene-1,2-diol. Limonene-1,2-epoxide + H2O <=> Limonene-1,2-diol (R05784, EC 3.3.2.8). Catalysed by limonene-1,2-epoxide hydrolase: CYCME_0663.
- 1-Methylnaphthalene <=> cis-1,2-Dihydroxy-1,2-dihydro-8-methylnaphthalene. 1-Methylnaphthalene + Oxygen + NADH + H+ <=> cis-1,2-Dihydroxy-1,2-dihydro-8-methylnaphthalene + NAD+ (R06909, EC 1.14.12.12). Catalysed by naphthalene 1,2-dioxygenase subunit alpha: CYCME_2544.
- 1-Hydroxymethylnaphthalene <=> 1-Naphthaldehyde. 1-Hydroxymethylnaphthalene + NAD+ <=> 1-Naphthaldehyde + NADH + H+ (R06917, EC 1.1.1.1). Catalysed by S-(hydroxymethyl)glutathione dehydrogenase / alcohol dehydrogenase: adhC.
- (2-Naphthyl)methanol <=> 2-Naphthaldehyde. (2-Naphthyl)methanol + NAD+ <=> 2-Naphthaldehyde + NADH + H+ (R06927, EC 1.1.1.1). Catalysed by S-(hydroxymethyl)glutathione dehydrogenase / alcohol dehydrogenase: adhC.
- (2-Naphthyl)methanol <=> cis-1,2-Dihydroxy-1,2-dihydro-7-hydroxymethylnaphthalene. (2-Naphthyl)methanol + Oxygen + NADH + H+ <=> cis-1,2-Dihydroxy-1,2-dihydro-7-hydroxymethylnaphthalene + NAD+ (R06930, EC 1.14.12.12). Catalysed by naphthalene 1,2-dioxygenase subunit alpha: CYCME_2544.
- 2-Methylnaphthalene <=> cis-1,2-Dihydroxy-1,2-dihydro-7-methylnaphthalene. 2-Methylnaphthalene + Oxygen + NADH + H+ <=> cis-1,2-Dihydroxy-1,2-dihydro-7-methylnaphthalene + NAD+ (R06937, EC 1.14.12.12). Catalysed by naphthalene 1,2-dioxygenase subunit alpha: CYCME_2544.
- Anthracene <=> Anthracene-cis-1,2-dihydrodiol. Anthracene + Oxygen + NADH + H+ <=> Anthracene-cis-1,2-dihydrodiol + NAD+ (R07704, EC 1.14.12.12). Catalysed by naphthalene 1,2-dioxygenase subunit alpha: CYCME_2544.
- Nitrobenzene <=> Catechol. Nitrobenzene + Oxygen + NADH + H+ <=> Catechol + Nitrite + NAD+ (R07706, EC 1.14.12.23). Catalysed by naphthalene 1,2-dioxygenase subunit alpha: CYCME_2544.
- Links (R)-(+)-Citronellal and Citronellate. (R)-(+)-Citronellal + NAD+ + H2O <=> Citronellate + NADH + H+ (R08087, EC 1.2.1.-). Catalysed by citronellol/citronellal dehydrogenase: CYCME_1225.
- Citronellyl-CoA <=> Geranoyl-CoA. Citronellyl-CoA + Acceptor <=> Geranoyl-CoA + Reduced acceptor (R08089, EC 1.3.99.-). Catalysed by citronellyl-CoA dehydrogenase: CYCME_1206.
- Links (S)-(-)-Citronellal and Citronellate. (S)-(-)-Citronellal + NAD+ + H2O <=> Citronellate + NADH + H+ (R08096, EC 1.2.1.-). Catalysed by citronellol/citronellal dehydrogenase: CYCME_1225.
- 2-Fluorobenzoate <=> 2-Fluorocyclohexadiene-cis,cis-1,2-diol-1-carboxylate. 2-Fluorobenzoate + NADH + H+ + Oxygen <=> 2-Fluorocyclohexadiene-cis,cis-1,2-diol-1-carboxylate + NAD+ (R08100, EC 1.14.12.10). Catalysed by benzoate/toluate 1,2-dioxygenase subunit alpha: CYCME_1636, CYCME_2119; benzoate/toluate 1,2-dioxygenase subunit beta: CYCME_0229, CYCME_1635, CYCME_2118.
- 2-Fluorobenzoate <=> 6-Fluorocyclohexadiene-cis,cis-1,2-diol-1-carboxylate. 2-Fluorobenzoate + NADH + H+ + Oxygen <=> 6-Fluorocyclohexadiene-cis,cis-1,2-diol-1-carboxylate + NAD+ (R08101, EC 1.14.12.10). Catalysed by benzoate/toluate 1,2-dioxygenase subunit alpha: CYCME_1636, CYCME_2119; benzoate/toluate 1,2-dioxygenase subunit beta: CYCME_0229, CYCME_1635, CYCME_2118.
- 3-Fluorobenzoate <=> 3-Fluorocyclohexadiene-cis,cis-1,2-diol-1-carboxylate. 3-Fluorobenzoate + NADH + Oxygen + H+ <=> 3-Fluorocyclohexadiene-cis,cis-1,2-diol-1-carboxylate + NAD+ (R08108, EC 1.14.12.10). Catalysed by benzoate/toluate 1,2-dioxygenase subunit alpha: CYCME_1636, CYCME_2119; benzoate/toluate 1,2-dioxygenase subunit beta: CYCME_0229, CYCME_1635, CYCME_2118.
- 3-Fluorocyclohexadiene-cis,cis-1,2-diol-1-carboxylate <=> 3-Fluorocatechol. 3-Fluorocyclohexadiene-cis,cis-1,2-diol-1-carboxylate + NAD+ <=> 3-Fluorocatechol + NADH + CO2 + H+ (R08111, EC 1.3.1.25). Catalysed by dihydroxycyclohexadiene carboxylate dehydrogenase: benD.
- 3-Fluorobenzoate <=> 5-Fluorocyclohexadiene-cis,cis-1,2-diol-1-carboxylate. 3-Fluorobenzoate + NADH + H+ + Oxygen <=> 5-Fluorocyclohexadiene-cis,cis-1,2-diol-1-carboxylate + NAD+ (R08109, EC 1.14.12.10). Catalysed by benzoate/toluate 1,2-dioxygenase subunit alpha: CYCME_1636, CYCME_2119; benzoate/toluate 1,2-dioxygenase subunit beta: CYCME_0229, CYCME_1635, CYCME_2118.
- 5-Fluorocyclohexadiene-cis,cis-1,2-diol-1-carboxylate <=> 4-Fluorocatechol. 5-Fluorocyclohexadiene-cis,cis-1,2-diol-1-carboxylate + NAD+ <=> 4-Fluorocatechol + NADH + CO2 + H+ (R08112, EC 1.3.1.25). Catalysed by dihydroxycyclohexadiene carboxylate dehydrogenase: benD.
- 4-Fluorobenzoate <=> 4-Fluorocyclohexadiene-cis,cis-1,2-diol-1-carboxylate. 4-Fluorobenzoate + NADH + H+ + Oxygen <=> 4-Fluorocyclohexadiene-cis,cis-1,2-diol-1-carboxylate + NAD+ (R08110, EC 1.14.12.10). Catalysed by benzoate/toluate 1,2-dioxygenase subunit alpha: CYCME_1636, CYCME_2119; benzoate/toluate 1,2-dioxygenase subunit beta: CYCME_0229, CYCME_1635, CYCME_2118.
- 4-Fluorocyclohexadiene-cis,cis-1,2-diol-1-carboxylate <=> 4-Fluorocatechol. 4-Fluorocyclohexadiene-cis,cis-1,2-diol-1-carboxylate + NAD+ <=> 4-Fluorocatechol + NADH + CO2 + H+ (R08113, EC 1.3.1.25). Catalysed by dihydroxycyclohexadiene carboxylate dehydrogenase: benD.
- Benzo[a]pyrene <=> Benzo[a]pyrene-cis-9,10-dihydrodiol. Benzo[a]pyrene + Oxygen + NADH + H+ <=> Benzo[a]pyrene-cis-9,10-dihydrodiol + NAD+ (R09159, EC 1.14.12.12). Catalysed by naphthalene 1,2-dioxygenase subunit alpha: CYCME_2544.
- 2,4-Dinitrotoluene <=> 4-Methyl-5-nitrocatechol. 2,4-Dinitrotoluene + NADH + Oxygen + H+ <=> 4-Methyl-5-nitrocatechol + NAD+ + Nitrite (R09233, EC 1.14.12.24). Catalysed by naphthalene 1,2-dioxygenase subunit alpha: CYCME_2544.
- (4S)-Limonene-1,2-epoxide <=> (1R,2R,4S)-Limonene-1,2-diol. (4S)-Limonene-1,2-epoxide + H2O <=> (1R,2R,4S)-Limonene-1,2-diol (R09387, EC 3.3.2.8). Catalysed by limonene-1,2-epoxide hydrolase: CYCME_0663.
- Methanesulfonic acid <=> Sulfite. Methanesulfonic acid + NADH + H+ + Oxygen <=> Formaldehyde + NAD+ + Sulfite + H2O (R09513, EC 1.14.13.111). Catalysed by toluene monooxygenase system ferredoxin subunit: CYCME_2096; toluene monooxygenase electron transfer component: CYCME_2538.
- Links beta-Citronellol and (R)-(+)-Citronellal. beta-Citronellol + NAD+ <=> (R)-(+)-Citronellal + NADH + H+ (R10125, EC 1.1.1.-). Catalysed by citronellol/citronellal dehydrogenase: CYCME_1225.
- Links (-)-Citronellol and (S)-(-)-Citronellal. (-)-Citronellol + NAD+ <=> (S)-(-)-Citronellal + NADH + H+ (R10126, EC 1.1.1.-). Catalysed by citronellol/citronellal dehydrogenase: CYCME_1225.
- 2,4-Dimethylphenol <=> 4-Hydroxy-3-methylbenzaldehyde. 2,4-Dimethylphenol + 4 Oxidized azurin + H2O <=> 4-Hydroxy-3-methylbenzaldehyde + 4 Reduced azurin + 4 H+ (R11194, EC 1.17.9.1). Catalysed by 4-cresol dehydrogenase (hydroxylating) flavoprotein subunit: CYCME_2131, CYCME_2135.
- 3,24-Dioxocholest-4-en-26-oyl-CoA <=> 3-Oxochol-4-en-24-oyl-CoA. 3,24-Dioxocholest-4-en-26-oyl-CoA + CoA <=> 3-Oxochol-4-en-24-oyl-CoA + Propanoyl-CoA (R13467, EC 2.3.1.16). Catalysed by acetyl-CoA acyltransferase: CYCME_1222, CYCME_1899.
- 3,22-Dioxochol-4-en-24-oyl-CoA <=> 3-Oxopregnene-20-carboxyl-CoA. 3,22-Dioxochol-4-en-24-oyl-CoA + CoA <=> 3-Oxopregnene-20-carboxyl-CoA + Acetyl-CoA (R13471, EC 2.3.1.16). Catalysed by acetyl-CoA acyltransferase: CYCME_1222, CYCME_1899.
- 3-[(3aS,4S,5R,7aS)-5-Hydroxy-7a-methyl-1-oxooctahydro-1H-inden-4-yl]-3-oxopropanoyl-CoA <=> (3aS,4S,5R,7aS)-5-Hydroxy-7a-methyl-1-oxooctahydro-1H-indene-4-carboxyl-CoA + Acetyl-CoA. 3-[(3aS,4S,5R,7aS)-5-Hydroxy-7a-methyl-1-oxooctahydro-1H-inden-4-yl]-3-oxopropanoyl-CoA + CoA <=> (3aS,4S,5R,7aS)-5-Hydroxy-7a-methyl-1-oxooctahydro-1H-indene-4-carboxyl-CoA + Acetyl-CoA (R13479, EC 2.3.1.16). Catalysed by acetyl-CoA acyltransferase: CYCME_1222, CYCME_1899.
- 9-Carboxy-6-methyl-3,7-dioxononanoyl-CoA <=> 7-Carboxy-4-methyl-5-oxoheptanoyl-CoA. 9-Carboxy-6-methyl-3,7-dioxononanoyl-CoA + CoA <=> 7-Carboxy-4-methyl-5-oxoheptanoyl-CoA + Acetyl-CoA (R13483, EC 2.3.1.16). Catalysed by acetyl-CoA acyltransferase: CYCME_1222, CYCME_1899.

Name of this pathway: Microbial metabolism in diverse environments - Cycloclasticus zancles
KEGG pathway cza01120

[Modules complete in this genome]
- Ectoine biosynthesis, aspartate => ectoine (M00033)
- Benzene degradation, benzene => catechol (M00548)
- Catechol meta-cleavage, catechol => acetyl-CoA / 4-methylcatechol => propanoyl-CoA (M00569)
- Methylcitrate cycle (M00982)

[Related pathways]
- Glycolysis / Gluconeogenesis; Citrate cycle (TCA cycle); Pentose phosphate pathway; Fructose and mannose metabolism; Purine metabolism; Glycine, serine and threonine metabolism; Lysine biosynthesis; Lysine degradation; Tyrosine metabolism; Phenylalanine metabolism; Chlorocyclohexane and chlorobenzene degradation; Benzoate degradation; Fluorobenzoate degradation; Inositol phosphate metabolism; Pyruvate metabolism; Dioxin degradation; Xylene degradation; Toluene degradation; Polycyclic aromatic hydrocarbon degradation; Chloroalkane and chloroalkene degradation; Naphthalene degradation; Aminobenzoate degradation; Glyoxylate and dicarboxylate metabolism; Ethylbenzene degradation; Styrene degradation; Methane metabolism; Carbon fixation by Calvin cycle; Other carbon fixation pathways; Vitamin B6 metabolism; Nicotinate and nicotinamide metabolism; Limonene degradation; Pinene, camphor and geraniol degradation; Nitrogen metabolism; Sulfur metabolism
